Reactions with no subsystem in Enterococcus faecalis 2924
Subsystem of AGORA2 Enterococcus faecalis 2924, a genome-scale metabolic model of Enterococcus faecalis 2924, version 2.01. It holds 11 reactions and 10 genes.

1. ATP synthase (four protons for one ATP) (ATPS4), EC 3.6.3.14
   ADP [cytosol] + 4 proton [extracellular space] + hydrogenphosphate [cytosol] → ATP [cytosol] + Water [cytosol] + 3 proton [cytosol]
   Genes: Q9O_RS13740 and unknown gene and Q9O_RS13725 and Q9O_RS13720 and unknown gene and Q9O_RS13735 and unknown gene and Q9O_RS13730 and unknown gene

2. cytochrome oxidase bd (ubiquinol-8: 2 protons) (CYTBD), EC 1.10.3.14
   2 proton [cytosol] + 0.5 O2 [cytosol] + Ubiquinol-8 [cytosol] → Water [cytosol] + 2 proton [extracellular space] + Ubiquinone-8 [cytosol]
   Genes: 1151197.3.1800_19.peg or 1151197.3.1801_17.peg

3. frdo (FRDO), EC 1.18.1.2
   Reduced ferredoxin + Nicotinamide adenine dinucleotide phosphate → Oxidized ferredoxin + proton + Nicotinamide adenine dinucleotide phosphate - reduced  (cytosol)

4. hydrogenase (ubiquinone-8: 2 protons) (HYD1), EC 1.12.99.6
   Hydrogen [cytosol] + 2 proton [cytosol] + Ubiquinone-8 [cytosol] → 2 proton [extracellular space] + Ubiquinol-8 [cytosol]
   Genes: unknown gene and Q9O_RS12065 and unknown genes

5. NADH dehydrogenase (ubiquinone-8 ) (NADH5), EC 1.6.5.3
   proton + Nicotinamide adenine dinucleotide - reduced + Ubiquinone-8 → Nicotinamide adenine dinucleotide + Ubiquinol-8  (cytosol)
   Genes: Q9O_RS05220 or Q9O_RS12035

6. cytochrome oxidase bd (menaquinol-8: 2 protons) (CYTBD2), EC 1.10.3.12
   2 proton [cytosol] + Menaquinol 8 [cytosol] + 0.5 O2 [cytosol] → Water [cytosol] + 2 proton [extracellular space] + Menaquinone 8 [cytosol]
   Genes: 1151197.3.1800_19.peg or 1151197.3.1801_17.peg

7. NADH dehydrogenase (menaquinone-8 & 0 protons) (NADH10), EC 1.6.5.3
   proton + Menaquinone 8 + Nicotinamide adenine dinucleotide - reduced → Menaquinol 8 + Nicotinamide adenine dinucleotide  (cytosol)
   Genes: Q9O_RS12035 or Q9O_RS05220

8. Trimethylamine N-oxide reductase (menaquinol 8) (TMAOR1), EC 1.6.6.9
   proton + Menaquinol 8 + Trimethylamine N-oxide → Water + Menaquinone 8 + trimethylamine  (cytosol)

9. bio1
   0.0079397 10-Formyltetrahydrofolate + 0.0079397 2-Demethylmenaquinone 8 + 0.0079397 5-Methyltetrahydrofolate + 0.0079397 acyl carrier protein + 0.0018061 Peptidoglycan polymer (n subunits) + 0.0079397 Adenosylcobalamin + 0.0018061 Anteisoheptadecanoyllipoteichoic acid (n=24), linked, unsubstituted + 0.0018061 Anteisoheptadecanoyllipoteichoic acid (n=24), linked, N-acetyl-D-glucosamine + 0.0018061 Anteisoheptadecanoyllipoteichoic acid (n=24), linked, D-alanine substituted + 0.0018061 Anteisoheptadecanoyllipoteichoic acid (n=24), linked, glucose substituted + 0.26756 L-alanine + 0.0079397 S-Adenosyl-L-methionine + 0.1934 L-arginine + 0.14833 L-asparagine + 0.14833 L-aspartate + 41.2914 ATP + 0.0079397 calcium(2+) + 0.0079397 Chloride + 0.0085871 cardiolipin (tetraoctadecanoyl, n-C18:0) + 0.0085871 cardiolipin (14-methyl-hexadecanoyl, anteiso-C17) + 0.0085871 cardiolipin (15-methyl-hexadecanoyl, iso-C17) + 0.0079397 Coenzyme A + 0.0079397 Co2+ + 0.026124 CTP + 0.0079397 Cu2+ + 0.056954 L-cysteine + 0.016744 dATP + 0.010133 dCTP + 0.010133 dGTP + DNA replication + 0.016744 dTTP + 0.0079397 Flavin adenine dinucleotide oxidized + 0.0079397 Fe2+ + 0.0079397 Fe3+ + 0.261 L-glutamine + 0.261 L-glutamate + 0.40933 Glycine + 0.0018061 glycerol teichoic acid (n=45), linked, unsubstituted + 0.0018061 glycerol teichoic acid (n=45), linked, D-ala substituted + 0.0018061 glycerol teichoic acid (n=45), linked, glucose substituted + 0.0079397 Reduced glutathione + 0.042403 GTP + 41.257 proton + 0.081948 L-histidine + 0.0018061 Isoheptadecanoyllipoteichoic acid (n=24), linked, unsubstituted + 0.0018061 Isoheptadecanoyllipoteichoic acid (n=24), linked, N-acetyl-D-glucosamine + 0.0018061 Isoheptadecanoyllipoteichoic acid (n=24), linked, D-alanine substituted + 0.0018061 Isoheptadecanoyllipoteichoic acid (n=24), linked, glucose substituted + 0.27043 L-isoleucine + 0.0079397 potassium + 0.34746 L-leucine + 0.3237 L-lysine + 0.1135 L-methionine + 0.0079397 magnesium + 0.0079397 Mn2+ + 0.0079397 Menaquinone 8 + 0.0079397 Nicotinamide adenine dinucleotide + 0.0079397 Nicotinamide adenine dinucleotide phosphate + 0.0085871 phosphatidylethanolamine (dioctadecanoyl, n-C18:0) + 0.0085871 Phosphatidylethanolamine (14-methyl-hexadecanoyl, anteiso-C17) + 0.0085871 Phosphatidylethanolamine (15-methyl-hexadecanoyl, iso-C17) + 0.0085871 Phosphatidylglycerol (dioctadecanoyl, n-C18:0) + 0.0085871 Phosphatidylglycerol (14-methyl-hexadecanoyl, anteiso-C17) + 0.0085871 Phosphatidylglycerol (15-methyl-hexadecanoyl, iso-C17) + 0.17619 L-phenylalanine + 0.0079397 Protoheme + 0.16103 L-proline + Protein biosynthesis + 0.0079397 Putrescine + 0.0079397 Pyridoxal 5-phosphate + 0.0079397 Ubiquinone-8 + 0.0079397 Riboflavin + RNA transcription + 0.21675 L-serine + 0.0079397 Siroheme + 0.0079397 sulfate + 0.0079397 Spermidine + 0.0018061 Stearoyllipoteichoic acid (n=24), linked, unsubstituted + 0.0018061 Stearoyllipoteichoic acid (n=24), linked, N-acetyl-D-glucosamine + 0.0018061 Stearoyllipoteichoic acid (n=24), linked, D-alanine substituted + 0.0018061 Stearoyllipoteichoic acid (n=24), linked, glucose substituted + 0.0018061 minor teichoic acid (acetylgalactosamine glucose phosphate, n=30) + 0.0079397 5,6,7,8-Tetrahydrofolate + 0.0079397 Thiamine diphosphate + 0.18684 L-threonine + 0.054496 L-tryptophan + 0.11104 L-tyrosine + 0.0018061 Undecaprenyl diphosphate + 0.028225 UTP + 0.30772 L-valine + 0.0079397 Zinc → 0.0072242 Peptidoglycan polymer (n-1 subunits) + 41.257 ADP + 0.0079397 apoprotein + Produced biomass + 0.0079397 Cobinamide + 0.0079397 5,6-Dimethylbenzimidazole + 45.354 Water + 41.2491 hydrogenphosphate + 0.1849 Diphosphate  (cytosol)

10. NADH dehydrogenase (demethylmenaquinone-8 & 0 protons) (NADH9), EC 1.6.5.3
   2-Demethylmenaquinone 8 + proton + Nicotinamide adenine dinucleotide - reduced → 2-Demethylmenaquinol 8 + Nicotinamide adenine dinucleotide  (cytosol)
   Genes: Q9O_RS12035 or Q9O_RS05220

11. Trimethylamine N-oxide reductase (demethylmenaquinol 8) (TMAOR2), EC 1.6.6.9
   2-Demethylmenaquinol 8 + proton + Trimethylamine N-oxide → 2-Demethylmenaquinone 8 + Water + trimethylamine  (cytosol)

Genes: Q9O_RS13740, Q9O_RS13725, Q9O_RS13720, Q9O_RS13735, Q9O_RS13730, 1151197.3.1800_19.peg, 1151197.3.1801_17.peg, Q9O_RS12065, Q9O_RS12035, Q9O_RS05220